One subsystem of 485.9947 (emmamglass/Bacterial_Pathogens_GENRE_Database), a genome-scale metabolic model of Neisseria gonorrhoeae: 7 reactions and 20 genes.
The model file names no subsystems; reactions are grouped by the subsystem or pathway that their identifiers have in BiGG, VMH, KEGG or MetaCyc, so a group may be only a fragment of its pathway.
Identifiers like ngo:NGO0580 are KEGG genes, often of other species, which seem to stand in for this genome's matching genes.

1. Hydrogen selenide:NADP+ oxidoreductase, EC 1.8.1.-, 1.8.1.9
   Selenite + 3 NADPH + 4 H+ <=> 3 H2O + 3 NADP + Selenide  (cytosol)
   Genes: ngo:NGO0580 or sali:L593_11230 or myv:G155_13275 or ipo:Ilyop_2474 or git:C6V83_10585

2. Selenide,Water Dikinase, EC 2.7.9.3
   H2O + ATP + Selenide <=> Selenophosphate + Phosphate + AMP + H+  (cytosol)
   Genes: bmed:GYM46_14115

3. methaneselenol:NADP+ oxidoreductase, EC 1.8.1.9
   Methylselenic acid + 2 NADPH + 3 H+ <=> Methaneselenol + 2 H2O + 2 NADP  (cytosol)
   Genes: ngo:NGO0580 or sali:L593_11230 or myv:G155_13275 or ipo:Ilyop_2474 or git:C6V83_10585

4. ATP:selenate adenylyltransferase, EC 2.7.7.4
   Selenate + ATP <=> PPi + Adenylylselenate  (cytosol)
   Genes: sno:Snov_3279 or pmob:HG718_01310 or mee:DA075_27050 or sen:SACE_1473 or ngk:NGK_1004 or rpa:RPA0753 or maqu:Maq22A_c18930 or brk:CWS35_01960 or est:DN752_10705 or taz:TREAZ_1731

5. Selenocystathionine L-homocysteine-lyase (deaminating), EC 4.4.1.8
   Selenocystathionine + H2O <=> NH3 + Pyruvate + Selenohomocysteine  (cytosol)
   Genes: ngk:NGK_0546

6. 5-methyltetrahydropteroyltri-L-glutamate:L-selenohomocysteine Se-methyltransferase, EC 2.1.1.13, 2.1.1.14
   Selenohomocysteine + 5-Methyltetrahydropteroyltri-L-glutamate <=> Selenomethionine + Tetrahydropteroyltri-L-glutamate  (cytosol)
   Genes: ngo:NGO0928 or daa:AKL17_2636

7. Selenomethionine:tRNAMet ligase (AMP-forming), EC 6.1.1.10
   ATP + 2 H+ + Selenomethionine + tRNA(Met) <=> Selenomethionyl-tRNA(Met) + PPi + AMP  (cytosol)
   Genes: ngo:NGO2044

Subsystem: Selenocompound metabolism